superpathway of chorismate metabolism in Lactiplantibacillus plantarum
Subsystem of Lactobacillus plantarum strain Lp90 (Tjmoutinho/Lactobacillus), a genome-scale metabolic model of Lactiplantibacillus plantarum. It holds 3 reactions and 2 genes.
The model file names no subsystems; reactions are grouped by the subsystem or pathway that their identifiers have in BiGG, VMH, KEGG or MetaCyc, so a group may be only a fragment of its pathway.

1. GTP 7,8-8,9-dihydrolase, EC 3.5.4.16
   H2O + GTP -> Formate + H+ + 7,8-Dihydroneopterin 3'-triphosphate  (cytosol)
   Genes: 1590_._142_._peg_._2950 or 1590_._142_._peg_._2966

2. 1,4-dihydroxy-2-naphthoate octaprenyltransferase, EC 2.5.1.74
   1-4-Dihydroxy-2-naphthoate + Farnesylfarnesylgeraniol -> CO2 + PPi + 2-Demethylmenaquinol 8  (cytosol)

3. S-adenosylmethione:2-demthylmenaquinole methyltransferase (menaquinone 8), EC 2.1.1.163
   S-Adenosyl-L-methionine + 2-Demethylmenaquinol 8 -> S-Adenosyl-homocysteine + H+ + Menaquinol 8  (cytosol)